# Biosynthesis of secondary metabolites - Yersinia pseudotuberculosis PA3606 (part 2 of 3)
KEGG pathway ypf01110
Organism: Yersinia pseudotuberculosis PA3606 (Prokaryotes > Bacteria > Enterobacteria > Yersinia)
Derived from the reference map by orthology, which does not show that the pathway is active here.

Aerobactin biosynthesis, lysine => aerobactin (module M00918, complete in this genome)
3) N6-Acetyl-N6-hydroxy-L-lysine + Citrate <=> N2-Citryl-N6-acetyl-N6-hydroxy-L-lysine. Citrate + N6-Acetyl-N6-hydroxy-L-lysine + ATP <=> N2-Citryl-N6-acetyl-N6-hydroxy-L-lysine + AMP + Diphosphate (R10090, EC 6.3.2.38). Catalysed by N2-citryl-N6-acetyl-N6-hydroxylysine synthase: BZ19_2669.
4) N2-Citryl-N6-acetyl-N6-hydroxy-L-lysine <=> Aerobactin. N2-Citryl-N6-acetyl-N6-hydroxy-L-lysine + N6-Acetyl-N6-hydroxy-L-lysine + ATP <=> Aerobactin + AMP + Diphosphate (R10091, EC 6.3.2.39). Catalysed by aerobactin synthase: BZ19_2671.

Phenylalanine biosynthesis, chorismate => phenylpyruvate => phenylalanine (module M00024, complete in this genome)
1) Chorismate <=> Prephenate (R01715, EC 5.4.99.5). Catalysed by chorismate mutase: BZ19_787; chorismate mutase / prephenate dehydratase: BZ19_197; chorismate mutase / prephenate dehydrogenase: tyrA (BZ19_196).
2) Prephenate <=> Phenylpyruvate. Prephenate <=> Phenylpyruvate + H2O + CO2 (R01373, EC 4.2.1.51, 4.2.1.91). Catalysed by cyclohexadienyl dehydratase: BZ19_137; chorismate mutase / prephenate dehydratase: BZ19_197.
3) Phenylpyruvate <=> L-Phenylalanine. L-Phenylalanine + 2-Oxoglutarate <=> Phenylpyruvate + L-Glutamate (R00694, EC 2.6.1.1, 2.6.1.57, 2.6.1.9). Catalysed by aspartate aminotransferase: aspC (BZ19_844); histidinol-phosphate aminotransferase: hisC; aromatic-amino-acid transaminase: BZ19_3848.

Cysteine biosynthesis, serine => cysteine (module M00021, complete in this genome)
1) L-Serine <=> O-Acetyl-L-serine. L-Serine + Acetyl-CoA <=> O-Acetyl-L-serine + CoA (R00586, EC 2.3.1.30). Catalysed by serine O-acetyltransferase: cysE (BZ19_3527).
2) O-Acetyl-L-serine + Hydrogen sulfide <=> L-Cysteine. O-Acetyl-L-serine + Hydrogen sulfide <=> L-Cysteine + Acetate (R00897, EC 2.5.1.47). Catalysed by cysteine synthase: cysK (BZ19_2086), BZ19_326, BZ19_3344.

C5 isoprenoid biosynthesis, non-mevalonate pathway (module M00096, partly present)
1) D-Glyceraldehyde 3-phosphate + Pyruvate <=> 1-Deoxy-D-xylulose 5-phosphate. Pyruvate + D-Glyceraldehyde 3-phosphate <=> 1-Deoxy-D-xylulose 5-phosphate + CO2 (R05636, EC 2.2.1.7). Catalysed by 1-deoxy-D-xylulose-5-phosphate synthase: dxs (BZ19_297).
2) 1-Deoxy-D-xylulose 5-phosphate <=> 2-C-Methyl-D-erythritol 4-phosphate. 2-C-Methyl-D-erythritol 4-phosphate + NADP+ <=> 1-Deoxy-D-xylulose 5-phosphate + NADPH + H+ (R05688, EC 1.1.1.267). Catalysed by 1-deoxy-D-xylulose-5-phosphate reductoisomerase: dxr (BZ19_2377).
3) 2-C-Methyl-D-erythritol 4-phosphate <=> 4-(Cytidine 5'-diphospho)-2-C-methyl-D-erythritol. 2-C-Methyl-D-erythritol 4-phosphate + CTP <=> 4-(Cytidine 5'-diphospho)-2-C-methyl-D-erythritol + Diphosphate (R05633, EC 2.7.7.60). Catalysed by 2-C-methyl-D-erythritol 4-phosphate cytidylyltransferase: ispD (BZ19_119).
4) 4-(Cytidine 5'-diphospho)-2-C-methyl-D-erythritol <=> 2-Phospho-4-(cytidine 5'-diphospho)-2-C-methyl-D-erythritol. 4-(Cytidine 5'-diphospho)-2-C-methyl-D-erythritol + ATP <=> 2-Phospho-4-(cytidine 5'-diphospho)-2-C-methyl-D-erythritol + ADP (R05634, EC 2.7.1.148). Catalysed by 4-diphosphocytidyl-2-C-methyl-D-erythritol kinase: ispE (BZ19_1355).
5) 2-Phospho-4-(cytidine 5'-diphospho)-2-C-methyl-D-erythritol <=> 2-C-Methyl-D-erythritol 2,4-cyclodiphosphate. 2-Phospho-4-(cytidine 5'-diphospho)-2-C-methyl-D-erythritol <=> 2-C-Methyl-D-erythritol 2,4-cyclodiphosphate + CMP (R05637, EC 4.6.1.12). Catalysed by 2-C-methyl-D-erythritol 2,4-cyclodiphosphate synthase: ispF (BZ19_120).
6) 2-C-Methyl-D-erythritol 2,4-cyclodiphosphate <=> 1-Hydroxy-2-methyl-2-butenyl 4-diphosphate. 2-C-Methyl-D-erythritol 2,4-cyclodiphosphate + 2 Reduced ferredoxin <=> 1-Hydroxy-2-methyl-2-butenyl 4-diphosphate + H2O + 2 Oxidized ferredoxin (R08689, EC 1.17.7.1). Catalysed by (E)-4-hydroxy-3-methylbut-2-enyl-diphosphate synthase: ispG (BZ19_2212). Alternatively: 1-Hydroxy-2-methyl-2-butenyl 4-diphosphate + H2O + Oxidized flavodoxin <=> 2-C-Methyl-D-erythritol 2,4-cyclodiphosphate + Reduced flavodoxin (R10859, EC 1.17.7.3). Catalysed by (E)-4-hydroxy-3-methylbut-2-enyl-diphosphate synthase: ispG.
7) 1-Hydroxy-2-methyl-2-butenyl 4-diphosphate <=> Isopentenyl diphosphate. 1-Hydroxy-2-methyl-2-butenyl 4-diphosphate + 2 Reduced ferredoxin + 2 H+ <=> Isopentenyl diphosphate + 2 Oxidized ferredoxin + H2O (R05884, EC 1.17.7.4). Catalysed by 4-hydroxy-3-methylbut-2-en-1-yl diphosphate reductase: ispH (BZ19_4124).
8) Isopentenyl diphosphate <=> Dimethylallyl diphosphate. Reaction R01123. No gene is listed for this step.

Lysine biosynthesis, DAP aminotransferase pathway, aspartate => lysine (module M00527, partly present)
1) L-Aspartate <=> 4-Phospho-L-aspartate. Reaction R00480 (BZ19_3120, BZ19_4106, BZ19_3567), as in step 1 of module M00018.
2) 4-Phospho-L-aspartate <=> L-Aspartate 4-semialdehyde. Reaction R02291 (asd), as in step 2 of module M00018.
3) L-Aspartate 4-semialdehyde <=> (2S,4S)-4-Hydroxy-2,3,4,5-tetrahydrodipicolinate. L-Aspartate 4-semialdehyde + Pyruvate <=> (2S,4S)-4-Hydroxy-2,3,4,5-tetrahydrodipicolinate + H2O (R10147, EC 4.3.3.7). Catalysed by 4-hydroxy-tetrahydrodipicolinate synthase: dapA (BZ19_2152).
4) (2S,4S)-4-Hydroxy-2,3,4,5-tetrahydrodipicolinate <=> 2,3,4,5-Tetrahydrodipicolinate. 2,3,4,5-Tetrahydrodipicolinate + NAD+ + H2O <=> (2S,4S)-4-Hydroxy-2,3,4,5-tetrahydrodipicolinate + NADH + H+ (R04198, EC 1.17.1.8). Catalysed by 4-hydroxy-tetrahydrodipicolinate reductase: dapB (BZ19_4125). Alternatively: 2,3,4,5-Tetrahydrodipicolinate + NADP+ + H2O <=> (2S,4S)-4-Hydroxy-2,3,4,5-tetrahydrodipicolinate + NADPH + H+ (R04199, EC 1.17.1.8). Catalysed by 4-hydroxy-tetrahydrodipicolinate reductase: dapB.
5) 2,3,4,5-Tetrahydrodipicolinate <=> LL-2,6-Diaminoheptanedioate. Reaction R07613. No gene is listed for this step.
6) LL-2,6-Diaminoheptanedioate <=> meso-2,6-Diaminoheptanedioate (R02735, EC 5.1.1.7). Catalysed by diaminopimelate epimerase: dapF (BZ19_3651).
7) meso-2,6-Diaminoheptanedioate <=> L-Lysine. meso-2,6-Diaminoheptanedioate <=> L-Lysine + CO2 (R00451, EC 4.1.1.20). Catalysed by diaminopimelate decarboxylase: lysA (BZ19_2425).

Ornithine-ammonia cycle (module M00978, partly present)
1) Ammonia <=> L-Glutamine. ATP + L-Glutamate + Ammonia <=> ADP + Orthophosphate + L-Glutamine (R00253, EC 6.3.1.2). Catalysed by glutamine synthetase: glnA (BZ19_3474).
2) L-Glutamine <=> Carbamoyl phosphate. 2 ATP + L-Glutamine + HCO3- + H2O <=> 2 ADP + Orthophosphate + L-Glutamate + Carbamoyl phosphate (R00575, EC 6.3.5.5). Catalysed by carbamoyl-phosphate synthase large subunit: carB (BZ19_4127); carbamoyl-phosphate synthase small subunit: carA (BZ19_4126).
3) Carbamoyl phosphate <=> L-Citrulline. Carbamoyl phosphate + L-Ornithine <=> Orthophosphate + L-Citrulline (R01398, EC 2.1.3.3). Catalysed by ornithine carbamoyltransferase: argF (BZ19_4004).
4) L-Citrulline <=> N-(L-Arginino)succinate. ATP + L-Citrulline + L-Aspartate <=> AMP + Diphosphate + N-(L-Arginino)succinate (R01954, EC 6.3.4.5). Catalysed by argininosuccinate synthase: argG (BZ19_1019).
5) N-(L-Arginino)succinate <=> L-Arginine. N-(L-Arginino)succinate <=> Fumarate + L-Arginine (R01086, EC 4.3.2.1). Catalysed by argininosuccinate lyase: argH (BZ19_3573).
6) L-Arginine <=> CO2 + Ammonia. Reaction R13308. No gene is listed for this step.

Trehalose biosynthesis, D-glucose-1P => trehalose (module M00565, partly present)
1) D-Glucose 1-phosphate <=> ADP-glucose. ATP + D-Glucose 1-phosphate <=> Diphosphate + ADP-glucose (R00948, EC 2.7.7.27). Catalysed by glucose-1-phosphate adenylyltransferase: glgC (BZ19_3269).
2) ADP-glucose <=> Amylose. ADP-glucose + Amylose <=> ADP + Amylose (R02421, EC 2.4.1.21). Catalysed by starch synthase: glgA (BZ19_3268).
3) Amylose <=> Starch (R02110, EC 2.4.1.18). Catalysed by 1,4-alpha-glucan branching enzyme: glgB (BZ19_3271).
4) Starch <=> Maltodextrin. Reaction R11261. No gene is listed for this step.
5) Maltodextrin <=> 1-alpha-D-[(1->4)-alpha-D-Glucosyl](n-1)-alpha-D-glucopyranoside. Reaction R01824. No gene is listed for this step.
6) 1-alpha-D-[(1->4)-alpha-D-Glucosyl](n-1)-alpha-D-glucopyranoside <=> alpha,alpha-Trehalose. Reaction R11256. No gene is listed for this step.

C10-C20 isoprenoid biosynthesis, bacteria (module M00364, partly present)
1) Dimethylallyl diphosphate + Isopentenyl diphosphate <=> Geranyl diphosphate. Dimethylallyl diphosphate + Isopentenyl diphosphate <=> Diphosphate + Geranyl diphosphate (R01658, EC 2.5.1.1). Catalysed by farnesyl diphosphate synthase: BZ19_298.
2) Geranyl diphosphate + Isopentenyl diphosphate <=> trans,trans-Farnesyl diphosphate. Geranyl diphosphate + Isopentenyl diphosphate <=> Diphosphate + trans,trans-Farnesyl diphosphate (R02003, EC 2.5.1.10). Catalysed by farnesyl diphosphate synthase: BZ19_298.
3) trans,trans-Farnesyl diphosphate + Isopentenyl diphosphate <=> Geranylgeranyl diphosphate. Reaction R02061. No gene is listed for this step.

dTDP-L-Rha biosynthesis, Glc-1P => dTDP-L-Rha (module M00793, partly present)
1) D-Glucose 1-phosphate <=> dTDP-glucose. dTTP + D-Glucose 1-phosphate <=> Diphosphate + dTDP-glucose (R02328, EC 2.7.7.24). Catalysed by glucose-1-phosphate thymidylyltransferase: rfbA (BZ19_3631).
2) dTDP-glucose <=> dTDP-4-oxo-6-deoxy-D-glucose. dTDP-glucose <=> dTDP-4-oxo-6-deoxy-D-glucose + H2O (R06513, EC 4.2.1.46). Catalysed by dTDP-glucose 4,6-dehydratase: rfbB (BZ19_3630).
3) dTDP-4-oxo-6-deoxy-D-glucose <=> dTDP-4-dehydro-beta-L-rhamnose. Reaction R06514. No gene is listed for this step.
4) dTDP-4-dehydro-beta-L-rhamnose <=> dTDP-L-rhamnose. Reaction R02777. No gene is listed for this step.

Further reactions
* 3-Oxo-OPC8-CoA <=> OPC6-CoA. OPC6-CoA + Acetyl-CoA <=> CoA + 3-Oxo-OPC8-CoA (R07891, EC 2.3.1.16). Catalysed by acetyl-CoA acyltransferase: fadI (BZ19_1997), fadA (BZ19_3726).
* 3-Oxo-OPC6-CoA <=> OPC4-CoA. OPC4-CoA + Acetyl-CoA <=> CoA + 3-Oxo-OPC6-CoA (R07895, EC 2.3.1.16). Catalysed by acetyl-CoA acyltransferase: fadI, fadA.
* 3-Oxo-OPC4-CoA <=> (+)-7-Isojasmonic acid CoA. (+)-7-Isojasmonic acid CoA + Acetyl-CoA <=> CoA + 3-Oxo-OPC4-CoA (R07899, EC 2.3.1.16). Catalysed by acetyl-CoA acyltransferase: fadI, fadA.
* Acetyl-CoA <=> Acetoacetyl-CoA. 2 Acetyl-CoA <=> CoA + Acetoacetyl-CoA (R00238, EC 2.3.1.16). Catalysed by acetyl-CoA acyltransferase: fadI, fadA.
* Acetoacetyl-CoA + Acetyl-CoA <=> (S)-3-Hydroxy-3-methylglutaryl-CoA. (S)-3-Hydroxy-3-methylglutaryl-CoA + CoA <=> Acetyl-CoA + H2O + Acetoacetyl-CoA (R01978, EC 2.3.3.10). Catalysed by hydroxymethylglutaryl-CoA synthase: BZ19_911.
* trans-Anhydromevalonate 5-phosphate <=> Isopentenyl phosphate. trans-Anhydromevalonate 5-phosphate <=> Isopentenyl phosphate + CO2 (R12895, EC 4.1.1.126). Catalysed by flavin prenyltransferase: BZ19_1971.
* 2-Phosphoglycolate <=> Glycolate. 2-Phosphoglycolate + H2O <=> Glycolate + Orthophosphate (R01334, EC 3.1.3.18). Catalysed by phosphoglycolate phosphatase: gph (BZ19_3227).
* Hydrogen peroxide <=> Oxygen. 2 Hydrogen peroxide <=> Oxygen + 2 H2O (R00009, EC 1.11.1.6). Catalysed by catalase: katA (BZ19_645).
* Glyoxylate + L-Glutamate <=> 2-Oxoglutarate + Glycine. Glycine + 2-Oxoglutarate <=> Glyoxylate + L-Glutamate (R00372, EC 2.6.1.-). Catalysed by 2-aminoadipate transaminase: BZ19_1280.
* Glycine <=> L-Serine. 5,10-Methylenetetrahydrofolate + Glycine + H2O <=> Tetrahydrofolate + L-Serine (R00945, EC 2.1.2.1). Catalysed by glycine hydroxymethyltransferase: BZ19_2237.
* Hydroxypyruvate <=> D-Glycerate. D-Glycerate + NAD+ <=> Hydroxypyruvate + NADH + H+ (R01388, EC 1.1.1.81). Catalysed by glyoxylate/hydroxypyruvate/2-ketogluconate reductase: BZ19_3397.
* Hydroxypyruvate <=> D-Glycerate. D-Glycerate + NADP+ <=> Hydroxypyruvate + NADPH + H+ (R01392, EC 1.1.1.79, 1.1.1.81). Catalysed by glyoxylate/hydroxypyruvate/2-ketogluconate reductase: BZ19_3397.
* Glycine <=> Ammonia. Glycine + Tetrahydrofolate + NAD+ <=> 5,10-Methylenetetrahydrofolate + Ammonia + CO2 + NADH + H+ (R01221, EC 1.4.1.27). Catalysed by glycine cleavage system P protein (glycine dehydrogenase): gcvP (BZ19_2526); dihydrolipoyl dehydrogenase: BZ19_3579, lpdA (BZ19_65); glycine cleavage system T protein (aminomethyltransferase): gcvT (BZ19_2528); glycine cleavage system H protein: gcvH (BZ19_2527).
* 3,4-Dihydroxy-L-phenylalanine <=> 4,5-seco-Dopa. 3,4-Dihydroxy-L-phenylalanine + Oxygen <=> 4,5-seco-Dopa (R08836, EC 1.13.11.-). Catalysed by 4,5-DOPA dioxygenase extradiol: BZ19_2815.
* D-Fructose 6-phosphate <=> D-Mannose 6-phosphate. D-Mannose 6-phosphate <=> D-Fructose 6-phosphate (R00772, EC 5.3.1.8). Catalysed by mannose-6-phosphate isomerase: manA (BZ19_1542).
* D-Mannose 6-phosphate <=> D-Mannose 1-phosphate (R01818, EC 5.4.2.8). Catalysed by phosphomannomutase: BZ19_1882, BZ19_370.
* D-Mannose 1-phosphate <=> GDP-mannose. GTP + D-Mannose 1-phosphate <=> Diphosphate + GDP-mannose (R00885, EC 2.7.7.13). Catalysed by mannose-1-phosphate guanylyltransferase: BZ19_368.
* Anthraniloyl-CoA <=> 2-Methylquinolin-4-ol. Anthraniloyl-CoA + 2 Malonyl-CoA <=> 2-Methylquinolin-4-ol + 3 CO2 + 3 CoA (R12049, EC 2.3.1.-). Catalysed by acyl carrier protein: acpP (BZ19_1831).
* Indoleglycerol phosphate <=> Indole. Indoleglycerol phosphate <=> Indole + D-Glyceraldehyde 3-phosphate (R02340, EC 4.2.1.20). Catalysed by tryptophan synthase alpha chain: trpA; tryptophan synthase beta chain: trpB.
* L-Methionine <=> S-Adenosyl-L-methionine. Orthophosphate + Diphosphate + S-Adenosyl-L-methionine <=> ATP + L-Methionine + H2O (R00177, EC 2.5.1.6). Catalysed by S-adenosylmethionine synthetase: metK (BZ19_2549).
* L-Tryptophan <=> Tryptamine. L-Tryptophan <=> Tryptamine + CO2 (R00685, EC 4.1.1.105, 4.1.1.28). Catalysed by aromatic-L-amino-acid/L-tryptophan decarboxylase: BZ19_633.
* Prephenate <=> L-Arogenate. Oxaloacetate + L-Arogenate <=> L-Aspartate + Prephenate (R01731, EC 2.6.1.57). Catalysed by aromatic-amino-acid transaminase: BZ19_3848.
* L-Arogenate <=> L-Phenylalanine. L-Arogenate <=> L-Phenylalanine + H2O + CO2 (R00691, EC 4.2.1.51, 4.2.1.91). Catalysed by cyclohexadienyl dehydratase: BZ19_137; chorismate mutase / prephenate dehydratase: BZ19_197.
* L-Lysine <=> Cadaverine. L-Lysine <=> Cadaverine + CO2 (R00462, EC 4.1.1.18). Catalysed by lysine decarboxylase: BZ19_979.
* Cadaverine => N-Hydroxycadaverine. Cadaverine + FADH2 + Oxygen <=> N-Hydroxycadaverine + FAD + H2O (R13598, EC 1.14.13.-). Catalysed by putrescine/cadaverine/1,3-diaminopropane N-hydroxylase: BZ19_980.
* N-Hydroxycadaverine => N1-Hydroxy-N1-succinylcadaverine. N-Hydroxycadaverine + Succinyl-CoA <=> N1-Hydroxy-N1-succinylcadaverine + CoA (R13599, EC 2.3.1.-). Catalysed by hydroxycadaverine acyltransferase: BZ19_981.
* L-Glutamate + L-Cysteine => gamma-L-Glutamyl-L-cysteine. ATP + L-Glutamate + L-Cysteine <=> ADP + Orthophosphate + gamma-L-Glutamyl-L-cysteine (R00894, EC 6.3.2.2). Catalysed by glutamate---cysteine ligase: gshA (BZ19_182).
* trans,trans-Farnesyl diphosphate <=> di-trans,poly-cis-Undecaprenyl diphosphate. trans,trans-Farnesyl diphosphate + 8 Isopentenyl diphosphate <=> di-trans,poly-cis-Undecaprenyl diphosphate + 8 Diphosphate (R06447, EC 2.5.1.31). Catalysed by undecaprenyl diphosphate synthase: uppS (BZ19_2376).
* trans,trans-Farnesyl diphosphate <=> all-trans-Octaprenyl diphosphate. trans,trans-Farnesyl diphosphate + 5 Isopentenyl diphosphate <=> all-trans-Octaprenyl diphosphate + 5 Diphosphate (R09248, EC 2.5.1.90). Catalysed by octaprenyl-diphosphate synthase: BZ19_3938.
* Acyl-carrier protein + Malonyl-CoA <=> Malonyl-[acyl-carrier protein]. Malonyl-CoA + Acyl-carrier protein <=> CoA + Malonyl-[acyl-carrier protein] (R01626, EC 2.3.1.39). Catalysed by [acyl-carrier-protein] S-malonyltransferase: fabD (BZ19_1833), pksC (BZ19_917).
* Acetyl-CoA <=> Malonyl-CoA. ATP + Acetyl-CoA + HCO3- <=> ADP + Orthophosphate + Malonyl-CoA (R00742, EC 6.4.1.2). Catalysed by acetyl-CoA carboxylase, biotin carboxylase subunit: accC (BZ19_3035); acetyl-CoA carboxylase carboxyl transferase subunit alpha: accA (BZ19_2365); acetyl-CoA carboxylase carboxyl transferase subunit beta: accD (BZ19_1976); acetyl-CoA carboxylase biotin carboxyl carrier protein: accB (BZ19_3034).
* Acetate <=> Acetyl-CoA. ATP + Acetate + CoA <=> AMP + Diphosphate + Acetyl-CoA (R00235, EC 6.2.1.1). Catalysed by acetyl-CoA synthetase: acs (BZ19_3780).
* Propanoyl-CoA + Acetyl-CoA <=> 2-Methylacetoacetyl-CoA. Propanoyl-CoA + Acetyl-CoA <=> CoA + 2-Methylacetoacetyl-CoA (R00927, EC 2.3.1.16). Catalysed by acetyl-CoA acyltransferase: fadI, fadA.
* cis-beta-D-Glucosyl-2-hydroxycinnamate <=> cis-2-Hydroxycinnamate. cis-beta-D-Glucosyl-2-hydroxycinnamate + H2O <=> cis-2-Hydroxycinnamate + D-Glucose (R04998, EC 3.2.1.21). Catalysed by beta-glucosidase: BZ19_2894, bglB (BZ19_411).
* Acetaldehyde <=> Acetate. Acetaldehyde + NADP+ + H2O <=> Acetate + NADPH + H+ (R00711, EC 1.2.1.-). Catalysed by aldehyde dehydrogenase: BZ19_1555.
* Malonyl-CoA <=> Dodecanoyl-[acyl-carrier protein]. Malonyl-CoA + Acetyl-CoA <=> Dodecanoyl-[acyl-carrier protein] (R11671). Catalysed by 3-oxoacyl-[acyl-carrier protein] reductase: fabG (BZ19_1832), BZ19_910; [acyl-carrier-protein] S-malonyltransferase: fabD, pksC.
* L-Aspartate <=> Oxaloacetate. L-Aspartate + 2-Oxoglutarate <=> Oxaloacetate + L-Glutamate (R00355, EC 2.6.1.1). Catalysed by aspartate aminotransferase: aspC.
* Oxaloacetate <=> Phosphoenolpyruvate. ATP + Oxaloacetate <=> ADP + Phosphoenolpyruvate + CO2 (R00341, EC 4.1.1.49). Catalysed by phosphoenolpyruvate carboxykinase (ATP): pckA (BZ19_3245).
* Phosphoenolpyruvate + Glycerone <=> Pyruvate + Glycerone phosphate (R01012, EC 2.7.1.121). Catalysed by phosphoenolpyruvate---glycerone phosphotransferase subunit DhaK: BZ19_130.
* Pyruvate <=> Phosphoenolpyruvate. ATP + Pyruvate + H2O <=> AMP + Phosphoenolpyruvate + Orthophosphate (R00199, EC 2.7.9.2). Catalysed by pyruvate, water dikinase: ppsA (BZ19_1684).
* Pyruvate <=> Phosphoenolpyruvate. ATP + Pyruvate <=> ADP + Phosphoenolpyruvate (R00200, EC 2.7.1.40). Catalysed by pyruvate kinase: pyk (BZ19_1402), pyk (BZ19_1672).
* Pyruvate <=> Acetyl-CoA. Pyruvate + CoA + NAD+ <=> Acetyl-CoA + CO2 + NADH + H+ (R00209, EC 1.2.1.104). Catalysed by pyruvate dehydrogenase E1 component: aceE (BZ19_63); dihydrolipoyl dehydrogenase: BZ19_3579, lpdA; pyruvate dehydrogenase E2 component (dihydrolipoyllysine-residue acetyltransferase): aceF (BZ19_64).
* Pyruvate <=> Acetyl-CoA. 2 Reduced ferredoxin + Acetyl-CoA + CO2 + 2 H+ <=> 2 Oxidized ferredoxin + Pyruvate + CoA (R01196, EC 1.2.7.1). Catalysed by pyruvate-ferredoxin/flavodoxin oxidoreductase: nifJ (BZ19_1610).
* 4-Coumarate <=> 4-Hydroxystyrene. 4-Coumarate <=> 4-Hydroxystyrene + CO2 (R02952, EC 4.1.1.102). Catalysed by flavin prenyltransferase: BZ19_1971.
* Sinapyl alcohol <=> Syringyl lignin (R03919, EC 1.11.1.21). Catalysed by catalase-peroxidase: katG (BZ19_159).
* 3,4-Dihydroxy-L-phenylalanine <=> Dopamine. 3,4-Dihydroxy-L-phenylalanine <=> Dopamine + CO2 (R02080, EC 4.1.1.28). Catalysed by aromatic-L-amino-acid/L-tryptophan decarboxylase: BZ19_633.
* L-Tyrosine <=> 3-(4-Hydroxyphenyl)pyruvate. L-Tyrosine + 2-Oxoglutarate <=> 3-(4-Hydroxyphenyl)pyruvate + L-Glutamate (R00734, EC 2.6.1.1, 2.6.1.57, 2.6.1.9). Catalysed by aspartate aminotransferase: aspC; histidinol-phosphate aminotransferase: hisC; aromatic-amino-acid transaminase: BZ19_3848.
* L-Tyrosine <=> Tyramine. L-Tyrosine <=> Tyramine + CO2 (R00736, EC 4.1.1.28). Catalysed by aromatic-L-amino-acid/L-tryptophan decarboxylase: BZ19_633.
* Coniferyl alcohol <=> Guaiacyl lignin (R02596, EC 1.11.1.21). Catalysed by catalase-peroxidase: katG.
* 4-Coumaryl alcohol <=> p-Hydroxyphenyl lignin (R04007, EC 1.11.1.21). Catalysed by catalase-peroxidase: katG.
* Dimethylallyl diphosphate <=> tRNA containing 6-isopentenyladenosine. Dimethylallyl diphosphate + tRNA adenine <=> Diphosphate + tRNA containing 6-isopentenyladenosine (R01122, EC 2.5.1.75). Catalysed by tRNA dimethylallyltransferase: miaA (BZ19_3899).
* Dimethylallyl diphosphate <=> 1-Hydroxy-2-methyl-2-butenyl 4-diphosphate. Dimethylallyl diphosphate + 2 Oxidized ferredoxin + H2O <=> 1-Hydroxy-2-methyl-2-butenyl 4-diphosphate + 2 Reduced ferredoxin + 2 H+ (R08210, EC 1.17.7.4). Catalysed by 4-hydroxy-3-methylbut-2-en-1-yl diphosphate reductase: ispH.
* Menaquinone <=> Menaquinol. Menaquinone + H+ + NADH <=> Menaquinol + NAD+ (R02964, EC 1.6.5.2). Catalysed by NAD(P)H dehydrogenase (quinone): wrbA (BZ19_1156); NAD(P)H dehydrogenase (quinone): BZ19_1792.
* 2,3-Dihydroxybenzoate <=> Enterochelin. 6 ATP + 3 2,3-Dihydroxybenzoate + 3 L-Serine <=> Enterochelin + 6 AMP + 6 Diphosphate (R07644, EC 6.3.2.14). Catalysed by enterobactin synthetase component D / holo-[acyl-carrier protein] synthase: BZ19_1030.
* Phylloquinol <=> Phylloquinone. Phylloquinone + NADH + H+ <=> Phylloquinol + NAD+ (R03816, EC 1.6.5.2). Catalysed by NAD(P)H dehydrogenase (quinone): wrbA; NAD(P)H dehydrogenase (quinone): BZ19_1792.
* L-Valine <=> 3-Methyl-2-oxobutanoic acid. L-Valine + Pyruvate <=> 3-Methyl-2-oxobutanoic acid + L-Alanine (R01215, EC 2.6.1.66). Catalysed by valine--pyruvate aminotransferase: BZ19_3401; alanine-synthesizing transaminase: BZ19_1950.
* 2-Oxoglutarate <=> Succinyl-CoA. 2-Oxoglutarate + CoA + NAD+ <=> Succinyl-CoA + CO2 + NADH + H+ (R08549, EC 1.2.1.105). Catalysed by 2-oxoglutarate dehydrogenase E1 component: sucA (BZ19_533); dihydrolipoyl dehydrogenase: BZ19_3579, lpdA; 2-oxoglutarate dehydrogenase E2 component (dihydrolipoamide succinyltransferase): sucB (BZ19_534).
* L-Glutamate <=> 2-Oxoglutarate. 2 L-Glutamate + NADP+ <=> L-Glutamine + 2-Oxoglutarate + NADPH + H+ (R00114, EC 1.4.1.13). Catalysed by glutamate synthase (NADPH) large chain: BZ19_2961; glutamate synthase (NADPH) small chain: BZ19_2962.
* L-Glutamate <=> L-Glutamyl 5-phosphate. ATP + L-Glutamate <=> ADP + L-Glutamyl 5-phosphate (R00239, EC 2.7.2.11). Catalysed by glutamate 5-kinase: proB (BZ19_262).
* L-Glutamate <=> N-Acetyl-L-glutamate. Acetyl-CoA + L-Glutamate <=> CoA + N-Acetyl-L-glutamate (R00259, EC 2.3.1.1). Catalysed by amino-acid N-acetyltransferase: argA (BZ19_2404).
* N-Acetyl-L-glutamate <=> N-Acetyl-L-glutamate 5-phosphate. ATP + N-Acetyl-L-glutamate <=> ADP + N-Acetyl-L-glutamate 5-phosphate (R02649, EC 2.7.2.8). Catalysed by acetylglutamate kinase: argB (BZ19_3572).
* Links L-2,4-Diaminobutanoate and 1,3-Diaminopropane. L-2,4-Diaminobutanoate <=> 1,3-Diaminopropane + CO2 (R07650, EC 4.1.1.86). Catalysed by L-2,4-diaminobutyrate decarboxylase: BZ19_979.
* Uroporphyrinogen I <=> Coproporphyrinogen I. Uroporphyrinogen I <=> Coproporphyrinogen I + 4 CO2 (R04972, EC 4.1.1.37). Catalysed by uroporphyrinogen decarboxylase: hemE.
* Heme <=> Heme O. Heme + H2O + trans,trans-Farnesyl diphosphate <=> Heme O + Diphosphate (R07411, EC 2.5.1.141). Catalysed by heme o synthase: cyoE (BZ19_305).
* 3-Phospho-D-glycerate <=> 3-Phospho-D-glyceroyl phosphate. ATP + 3-Phospho-D-glycerate <=> ADP + 3-Phospho-D-glyceroyl phosphate (R01512, EC 2.7.2.3). Catalysed by phosphoglycerate kinase: BZ19_2542.
* 3-Phospho-D-glycerate <=> 3-Phosphonooxypyruvate. 3-Phospho-D-glycerate + NAD+ <=> 3-Phosphonooxypyruvate + NADH + H+ (R01513, EC 1.1.1.95). Catalysed by D-3-phosphoglycerate dehydrogenase / 2-oxoglutarate reductase: BZ19_2535, BZ19_727.
* L-Serine <=> Pyruvate. L-Serine <=> Pyruvate + Ammonia (R00220, EC 4.3.1.17, 4.3.1.19). Catalysed by L-serine dehydratase: BZ19_1074; threonine dehydratase: BZ19_3408, ilvA (BZ19_3606).
* L-Serine <=> O-Phospho-L-serine. O-Phospho-L-serine + H2O <=> L-Serine + Orthophosphate (R00582, EC 3.1.3.3). Catalysed by phosphoserine phosphatase: serB (BZ19_4088).
* O-Phospho-L-serine <=> 3-Phosphonooxypyruvate. O-Phospho-L-serine + 2-Oxoglutarate <=> 3-Phosphonooxypyruvate + L-Glutamate (R04173, EC 2.6.1.52). Catalysed by phosphoserine aminotransferase: serC (BZ19_823).
* L-Cystathionine <=> L-Homocysteine. L-Cystathionine + H2O <=> L-Homocysteine + Ammonia + Pyruvate (R01286, EC 4.4.1.13). Catalysed by cysteine-S-conjugate beta-lyase: metC (BZ19_2793), metC (BZ19_3807); cysteine-S-conjugate beta-lyase: BZ19_1559, BZ19_2098.
* L-Homocysteine <=> L-Methionine. 5-Methyltetrahydrofolate + L-Homocysteine <=> Tetrahydrofolate + L-Methionine (R00946, EC 2.1.1.13). Catalysed by 5-methyltetrahydrofolate--homocysteine methyltransferase: metH (BZ19_3123).
* 2-(2'-Methylthio)ethylmalic acid <=> 3-(2'-Methylthio)ethylmalic acid (R08620, EC 4.2.1.170). Catalysed by 3-isopropylmalate/(R)-2-methylmalate dehydratase large subunit: leuC.
* 2-Oxo-5-methylthiopentanoic acid <=> Homomethionine. 2-Oxo-5-methylthiopentanoic acid + L-Amino acid <=> Homomethionine + 2-Oxo acid (R08622, EC 2.6.1.-). Catalysed by branched-chain amino acid aminotransferase: ilvE.
* L-Homocysteine <=> L-Methionine. 5-Methyltetrahydropteroyltri-L-glutamate + L-Homocysteine <=> Tetrahydropteroyltri-L-glutamate + L-Methionine (R04405, EC 2.1.1.14). Catalysed by 5-methyltetrahydropteroyltriglutamate--homocysteine methyltransferase: metE (BZ19_3708).
* D-Glycerate <=> 2-Phospho-D-glycerate. D-Glycerate + ATP <=> 2-Phospho-D-glycerate + ADP (R08572, EC 2.7.1.165). Catalysed by glycerate 2-kinase: BZ19_3309.
* 2-Phospho-D-glycerate <=> Phosphoenolpyruvate. 2-Phospho-D-glycerate <=> Phosphoenolpyruvate + H2O (R00658, EC 4.2.1.11). Catalysed by enolase 1/2/3: eno (BZ19_104).
* 2-Phospho-D-glycerate <=> 3-Phospho-D-glycerate (R01518, EC 5.4.2.11, 5.4.2.12). Catalysed by 2,3-bisphosphoglycerate-dependent phosphoglycerate mutase: BZ19_562; 2,3-bisphosphoglycerate-independent phosphoglycerate mutase: gpmI (BZ19_3522); 2,3-bisphosphoglycerate-dependent phosphoglycerate mutase: BZ19_4101.
* Ammonia <=> L-Glutamine. L-Glutamine + H2O <=> L-Glutamate + Ammonia (R00256, EC 3.5.1.2, 6.3.5.5). Catalysed by glutaminase: glsA (BZ19_1283), glsA (BZ19_2567); carbamoyl-phosphate synthase large subunit: carB; carbamoyl-phosphate synthase small subunit: carA.
* L-Proline <=> (S)-1-Pyrroline-5-carboxylate. L-Proline + NAD+ <=> (S)-1-Pyrroline-5-carboxylate + NADH + H+ (R01248, EC 1.5.1.2). Catalysed by pyrroline-5-carboxylate reductase: proC (BZ19_2560).
* L-Proline <=> (S)-1-Pyrroline-5-carboxylate. L-Proline + NADP+ <=> (S)-1-Pyrroline-5-carboxylate + NADPH + H+ (R01251, EC 1.5.1.2). Catalysed by pyrroline-5-carboxylate reductase: proC.
* L-Proline <=> (S)-1-Pyrroline-5-carboxylate. L-Proline + Quinone <=> (S)-1-Pyrroline-5-carboxylate + Hydroquinone (R01253, EC 1.5.5.2). Catalysed by RHH-type transcriptional regulator, proline utilization regulon repressor / proline dehydrogenase / delta 1-pyrroline-5-carboxylate dehydrogenase: BZ19_1150.
* ATP + Glycerol <=> ADP + sn-Glycerol 3-phosphate (R00847, EC 2.7.1.30). Catalysed by glycerol kinase: BZ19_166, glpK (BZ19_3548).
* Phosphatidate <=> CDP-diacylglycerol. CDP-diacylglycerol + H2O <=> CMP + Phosphatidate (R01797, EC 3.6.1.26). Catalysed by CDP-diacylglycerol pyrophosphatase: BZ19_3314.
